AGORA2 Escherichia coli MP021552 8: Bile acid metabolism
Organism: Escherichia coli MP021552 8
6 reactions and 2 genes.

1. 7-alpha-hydroxysteroid dehydrogenase (7AHSDH)
   Cholate + NAD+ <=> 3alpha,12alpha-Dihydroxy-7-oxo-5beta-cholanate + H+ + NADH  (cytosol)

2. 7-alpha hydroxysteroid dehydrogenase, NAD+ dependent, cholate specific, periplasmatic (7AHSDHepp)
   Cholate [periplasm] + NAD+ [cytosol] <=> 3alpha,12alpha-Dihydroxy-7-oxo-5beta-cholanate [periplasm] + H+ [cytosol] + NADH [cytosol]

3. 7-alpha hydroxysteroid dehydrogenase, NAD+ dependent, chenodeoxycholate specific, periplasmatic (CDCA7aHSDHepp)
   chenodeoxycholate [periplasm] + NAD+ [cytosol] <=> 7-Dehydrochenodeoxycholate [periplasm] + H+ [cytosol] + NADH [cytosol]

4. Glycodeoxycholate hydrolysis by bile salt hydrolase (EC 3.5.1.24), periplasmatic (GDCABSHepp)
   Glycodeoxycholic Acid + H2O => deoxycholic acid + Glycine + H+  (periplasm)

5. rxn03289 (HC01459OR)
   3alpha,7alpha,12alpha,24-Tetrahydroxy-5beta-cholestanoyl-CoA + NAD+ <=> 3alpha,7alpha,12alpha-trihydroxy-24-oxo-5beta-cholestan-26-oyl-CoA(4-) + H+ + NADH  (cytosol)
   Genes: ECMP0215528_RS13580 or ECMP0215528_RS21615

6. Taurodeoxycholate hydrolysis by bile salt hydrolase (EC 3.5.1.24), periplasmatic (TDCABSHepp)
   H2O + Taurodeoxycholic acid => deoxycholic acid + Taurine  (periplasm)

Genes: ECMP0215528_RS13580, ECMP0215528_RS21615